Fatty acid oxidation in Streptococcus agalactiae CCUG 29782
Subsystem of AGORA2 Streptococcus agalactiae CCUG 29782, a genome-scale metabolic model of Streptococcus agalactiae CCUG 29782, version 2.01. It holds 5 reactions and 9 genes.

1. Acetyl Coenzyme A Acp Transacylase, EC 2.3.1.38
   acyl carrier protein + Acetyl-CoA <-> Acetyl-ACP + Coenzyme A  (cytosol)
   Genes: (SAG0056_RS0107505 or SAG0056_RS0101605) and SAG0056_RS0107530

2. (3S)-3-Hydroxyacyl-CoA:NAD+ oxidoreductase
   (S)-3-Hydroxyacyl-CoA + Nicotinamide adenine dinucleotide <-> 3-Oxoacyl-CoA + proton + Nicotinamide adenine dinucleotide - reduced  (cytosol)
   Genes: SAG0056_RS0104640

3. (S)-3-Hydroxybutanoyl-CoA:NADP+ oxidoreductase
   3-Hydroxybutanoyl-CoA + Nicotinamide adenine dinucleotide phosphate <-> Acetoacetyl-CoA + 2 proton + Nicotinamide adenine dinucleotide phosphate - reduced  (cytosol)
   Genes: SAG0056_RS0104640 or WP_000153119.1

4. Malonyl Coenzyme A-Acp Transacylase, EC 2.3.1.85
   acyl carrier protein + Malonyl-CoA <-> Coenzyme A + Malonyl-[acyl-carrier protein]  (cytosol)
   Genes: fabD or SAG0056_RS0107515

5. Palmitoyl-CoA:retinol O-acyltransferase
   O2 + Palmitoyl-CoA (n-C16:0CoA) + All-trans-Retinol -> Retinyl Palmitate + Coenzyme A + Water  (cytosol)
   Genes: WP_032455382.1 or SAG0056_RS0108700

Genes: SAG0056_RS0107505, SAG0056_RS0101605, SAG0056_RS0107530, SAG0056_RS0104640, WP_000153119.1, fabD, SAG0056_RS0107515, WP_032455382.1, SAG0056_RS0108700